One subsystem of filtered-Reactions.tbl (DriesClose/Validation-PaRMMoSaHN), a genome-scale metabolic model of an organism or community that the file does not name: 12 reactions and 3 genes.

1. Adenosine:phosphate alpha-D-ribosyltransferase, EC 2.4.2.1
   Phosphate + Adenosine <=> Ribose 1-phosphate + Adenine  (cytosol)
   Genes: BPNJPA_00385
   KEGG R01561; MetaNetX MNXR103343

2. Deoxyadenosine:orthophosphate ribosyltransferase, EC 2.4.2.1
   Phosphate + Deoxyadenosine <=> Adenine + deoxyribose-1-phosphate  (cytosol)
   Genes: BPNJPA_00385
   KEGG R02557; MetaNetX MNXR103344

3. Deoxyguanosine:orthophosphate ribosyltransferase, EC 2.4.2.2, 2.4.2.4
   Phosphate + Deoxyguanosine <=> Guanine + deoxyribose-1-phosphate  (cytosol)
   Genes: BPNJPA_00385 or BPNJPA_00405
   KEGG R01969; MetaNetX MNXR103346

4. guanosine:phosphate alpha-D-ribosyltransferase, EC 2.4.2.1
   Phosphate + Guanosine <=> Ribose 1-phosphate + Guanine  (cytosol)
   Genes: BPNJPA_00385
   KEGG R02147; MetaNetX MNXR103345

5. inosine:phosphate alpha-D-ribosyltransferase, EC 2.4.2.1
   Phosphate + Inosine <=> Ribose 1-phosphate + HYXN  (cytosol)
   Genes: BPNJPA_00385
   KEGG R01863; MetaNetX MNXR103347

6. Deoxyinosine:orthophosphate ribosyltransferase, EC 2.4.2.2, 2.4.2.4
   Phosphate + Deoxyinosine <=> HYXN + deoxyribose-1-phosphate  (cytosol)
   Genes: BPNJPA_00385 or BPNJPA_00405
   KEGG R02748; MetaNetX MNXR103348

7. deoxyuridine:orthophosphate 2-deoxy-D-ribosyltransferase, EC 2.4.2.2, 2.4.2.4
   Phosphate + Deoxyuridine <=> Uracil + deoxyribose-1-phosphate  (cytosol)
   Genes: BPNJPA_00385 or BPNJPA_00405
   KEGG R02484; MetaNetX MNXR97818

8. purine-nucleoside:phosphate ribosyltransferase, EC 2.4.2.1
   Phosphate + Nebularine <=> Ribose 1-phosphate + Purine  (cytosol)
   Genes: BPNJPA_00385
   KEGG R08368; MetaNetX MNXR103350

9. Chorismate pyruvatemutase, EC 5.4.99.5
   Chorismate => Prephenate  (cytosol)
   Genes: BPNJPA_08455
   KEGG R01715; MetaNetX MNXR96708

10. N-Ribosylnicotinamide:orthophosphate ribosyltransferase, EC 2.4.2.1
   Phosphate + N-Ribosylnicotinamide => H+ + Ribose 1-phosphate + Nicotinamide  (cytosol)
   Genes: BPNJPA_00385
   KEGG R02294; MetaNetX MNXR103048

11. Nicotinate D-ribonucleoside:orthophosphate ribosyltransferase, EC 2.4.2.1
   Phosphate + Nicotinate D-ribonucleoside => H+ + Ribose 1-phosphate + Niacin  (cytosol)
   Genes: BPNJPA_00385
   KEGG R02295; MetaNetX MNXR102011

12. Xanthosine:orthophosphate ribosyltransferase, EC 2.4.2.1
   Phosphate + Xanthosine => Ribose 1-phosphate + XAN  (cytosol)
   Genes: BPNJPA_00385
   KEGG R02297; MetaNetX MNXR103349

Subsystem: salinosporamide A biosynthesis